Cardiolipin Biosynthesis CL(10:0/10:0/16:0/26:1(11Z)) (SMP0002757, PW003555)

Organism: Saccharomyces cerevisiae
Category: Metabolite Pathway / Metabolic

Description
The biosynthesis of cardiolipin (CL) begins in the endoplasmic reticulum. Glycerone phosphate interacts with an NADPH resulting in the release of NADP and glycerol 3-phosphate. Glycerol 3-phosphate reacts with glycerol-3-phosphate O-acyltransferase resulting in the release of 1-acyl-sn-glycerol 3-phosphate (lysophosphatidic acid or LysoPA). The resulting compound reacts with an acyl-CoA via lysophosphatidate acyltransferase, resulting in the release of a phosphatidic acid (PA or 1,2-diacyl-sn-glycerol 3-phosphate). Phosphatidic acid is transported to the mitochondrial outer membrane. Once in, it gets transported into the mitochondrial inner membrane. The phosphatidic acid reacts with cytidine triphosphate through a phosphatidate cytidyltransferase resulting in the release of a CDP-diacylglycerol (CDP-DG). The resulting compound reacts with a glycerol 3-phosphate through a CDP-diacylglycerol-glycerol-3-phosphate 3-phosphatidyltransferase resulting in the release of cytidine monophosphate and phosphatidylglycerophosphate (PGP). PGP reacts with phosphatidylglycerophosphatase GEP4 resulting in the release of phosphatidylglycerol (PG). PG reacts with a CDP-DG through a cardiolipin synthase resulting in the release of CL and cytidine monophosphate. Cardiolipin remodelling begins with the removal of an acyl chain to form 1-monolysocardiolipin (1-MLCL) via the lipase Cld1p. This is followed by the enzyme Taz1p transferring an acyl chain from a phospholipid (e.g. phosphatidylcholine) to reform cardiolipin.

Reactions
1. Hydrogen Ion + Glycerone phosphate + NADPH => NADP + Glycerol 3-phosphate
2. (2E)-Hexadecenoyl-CoA + Glycerol 3-phosphate => Coenzyme A + 1-palmitoylglycerol 3-phosphate; catalyst: Glycerol-3-phosphate O-acyltransferase (GPT2, SCT1)
3. Palmityl-CoA + 1-palmitoylglycerol 3-phosphate => Coenzyme A + PA(10:0/10:0); catalyst: oleoyl-CoA: lysophosphatidate acyltransferase (LOA1, ALE1, TGL4, SLC1, TGL5)
4. Transport: PA(10:0/10:0) [Mitochondrial Outer Membrane] => PA(10:0/10:0) [Inner Membrane]; transporter: Ups1/Mdm35p heterodimer (UPS1, MDM35)
5. Transport: PA(10:0/10:0) [Endoplasmic Reticulum] => PA(10:0/10:0) [Mitochondrial Outer Membrane]; transporter: ERMES COMPLEX (MMM1, MDM12, MDM10, MDM34)
6. Cytidine triphosphate + Hydrogen Ion + PA(10:0/10:0) => CDP-DG(10:0/10:0) + Pyrophosphate; catalyst: Phosphatidate cytidylyltransferase (CDS1, TAM41); EC 2.7.7.41
7. CDP-DG(10:0/10:0) + Glycerol 3-phosphate => Cytidine monophosphate + PGP(10:0/10:0) + Hydrogen Ion; catalyst: CDP-diacylglycerol--glycerol-3-phosphate 3-phosphatidyltransferase (PGS1); EC 2.7.8.5
8. PGP(10:0/10:0) + Water => PG(10:0/10:0) + Phosphate; catalyst: Phosphatidylglycerophosphatase GEP4, mitochondrial (GEP4); EC 3.1.3.27
9. CDP-DG(16:0/26:1(11Z)) + PG(10:0/10:0) => Cytidine monophosphate + CL(10:0/10:0/16:0/26:1(11Z)) + Hydrogen Ion; catalyst: Cardiolipin synthase (CMP-forming) (CRD1); EC 2.7.8.41
10. CL(10:0/10:0/16:0/26:1(11Z)) => CL(10:0/10:0/16:0/26:1(11Z)) (the change is not specified)
11. CL(10:0/10:0/16:0/26:1(11Z)) => 1-MLCL(0:0/10:0/10:0/16:0); catalyst: lipase Cldp1 (CENPK1137D_3078)
12. 1-MLCL(0:0/10:0/10:0/16:0) => 2-MLCL(10:0/10:0/16:0/0:0)
13. 2-MLCL(10:0/10:0/16:0/0:0) => 2-MLCL(10:0/10:0/16:0/0:0) (the change is not specified)
14. 2-MLCL(10:0/10:0/16:0/0:0) => CL(10:0/10:0/16:0/26:1(11Z)); catalyst: transacylase Taz1p (CENPK1137D_1833)

Proteins
Glycerol-3-phosphate O-acyltransferase 2 (GPT2, P36148); Glycerol-3-phosphate O-acyltransferase 1 (SCT1, P32784); acyl-CoA:lyso-phospholipid acyltransferase (ALE1, Q08548); Probable 1-acyl-sn-glycerol-3-phosphate acyltransferase (SLC1, P33333); Lipase 4 (TGL4, P36165); Lysophosphatidic acid:oleoyl-CoA acyltransferase 1 (LOA1, Q06508); Lipase 5 (TGL5, Q12043); CDP-diacylglycerol--glycerol-3-phosphate 3-phosphatidyltransferase (PGS1, P25578); Phosphatidate cytidylyltransferase, mitochondrial (TAM41, P53230); Phosphatidylglycerophosphatase GEP4, mitochondrial (GEP4, P38812); Protein UPS1, mitochondrial (UPS1, Q05776); Mitochondrial distribution and morphology protein 34 (MDM34, P53083); Phosphatidate cytidylyltransferase (CDS1, P38221); Mitochondrial distribution and morphology protein 35 (MDM35, O60200); Maintenance of mitochondrial morphology protein 1 (MMM1, P41800); Mitochondrial distribution and morphology protein 10 (MDM10, P18409); Mitochondrial distribution and morphology protein 12 (MDM12, Q92328); Cardiolipin synthase (CMP-forming) (CRD1, Q07560); lipase Cldp1 (CENPK1137D_3078, N1P9W4); transacylase Taz1p (CENPK1137D_1833, N1NWI7)

Metabolites
(2E)-Hexadecenoyl-CoA; 1-MLCL(0:0/10:0/10:0/16:0); 1-palmitoylglycerol 3-phosphate; 2-MLCL(10:0/10:0/16:0/0:0); CDP-DG(10:0/10:0); CDP-DG(16:0/26:1(11Z)); CL(10:0/10:0/16:0/26:1(11Z)); Coenzyme A; Cytidine monophosphate; Cytidine triphosphate; Glycerol 3-phosphate; Glycerone phosphate; Hydrogen Ion; NADP; NADPH; PA(10:0/10:0); PG(10:0/10:0); PGP(10:0/10:0); Palmityl-CoA; Phosphate; Pyrophosphate; Water

References
PMID 8196651, PMID 7961476, PMID 15210723, PMID 7476212, PMID 8789261, PMID 9169874, PMID 11544256, PMID 8196765, PMID 24374639, PMID 7608137, PMID 1332308, PMID 8972579, PMID 8203164